AGORA2 Staphylococcus aureus subsp aureus VRS7: Glyoxylate and dicarboxylate metabolism
Organism: Staphylococcus aureus subsp aureus VRS7
7 reactions and 9 genes.

1. Formate Dehydrogenase (FDH), EC 1.2.1.2
   Formate + NAD+ -> CO2 + NADH  (cytosol)
   Genes: MQM_RS16610 or MQM_RS05440 or MQM_RS16455
   Rhea 15988; KEGG R00519; MetaNetX MNXR99475

2. Glycoaldehyde:CO2 ligase (GCALDL), EC 4.1.1.40
   CO2 + glycolaldehyde -> H+ + 3-hydroxypyruvate  (cytosol)
   MetaNetX MNXR3013

3. glu-L[c]:ferredoxin oxidoreductase (transaminating) (GLFRDO), EC 1.4.7.1
   Oxidized ferredoxin + 2 L-glutamate <-> 2-Oxoglutarate + Reduced ferredoxin + L-glutamine  (cytosol)
   Genes: MQM_RS17435
   MetaNetX MNXR35431

4. Glyoxylate Oxidase (GLXO1)
   glyoxylate + H2O + NAD+ -> 2 H+ + NADH + oxalate(2-)  (cytosol)
   Genes: MQM_RS15635 or MQM_RS14680
   MetaNetX MNXR100304

5. Glycolate dehydrogenase (NAD) (GLYCLTDx), EC 1.1.1.26
   glyoxylate + H+ + NADH -> glycolate + NAD+  (cytosol)
   Genes: (MQM_RS09225 or MQM_RS16585) and (MQM_RS09225 or MQM_RS16585)
   MetaNetX MNXR2759

6. Glycolate Dehydrogenase (NADP) (GLYCLTDy), EC 1.1.1.79
   glyoxylate + H+ + NADPH -> glycolate + NADP+  (cytosol)
   Genes: (MQM_RS09225 or MQM_RS16585) and (MQM_RS16585 or MQM_RS09225)
   Rhea 10995; KEGG R00465; MetaNetX MNXR100332

7. Phosphoglycolate Phosphatase (PGLYCP), EC 3.1.3.18
   2-phosphonatoglycolate(3-) + H2O -> glycolate + phosphate  (cytosol)
   Genes: MQM_RS16665
   MetaNetX MNXR4193

Genes: MQM_RS16610, MQM_RS05440, MQM_RS16455, MQM_RS17435, MQM_RS15635, MQM_RS14680, MQM_RS09225, MQM_RS16585, MQM_RS16665